Pathway: Metabolic pathways - Acetobacter pasteurianus IFO 3283-03 (part 1 of 6)
KEGG pathway apf01100
Organism: Acetobacter pasteurianus IFO 3283-03 (Prokaryotes > Bacteria > Alphaproteobacteria > Acetobacter)
Genes are placed on KEGG's reference pathway by orthology. The organism may not use every step.
Class: Pathway map

## Fatty acid biosynthesis, elongation (module M00083, complete in this genome)
(1) Acetyl-[acyl-carrier protein] + Malonyl-[acyl-carrier protein] <=> Acetoacetyl-[acp]. Acetyl-[acyl-carrier protein] + Malonyl-[acyl-carrier protein] <=> Acetoacetyl-[acp] + CO2 + Acyl-carrier protein (R04355, EC 2.3.1.179). Catalysed by 3-oxoacyl-[acyl-carrier-protein] synthase II: APA03_11730.
(2) Acetoacetyl-[acp] <=> (3R)-3-Hydroxybutanoyl-[acyl-carrier protein]. (3R)-3-Hydroxybutanoyl-[acyl-carrier protein] + NADP+ <=> Acetoacetyl-[acp] + NADPH + H+ (R04533, EC 1.1.1.100). Catalysed by 3-oxoacyl-[acyl-carrier protein] reductase: APA03_03300, APA03_05720, APA03_11750, APA03_22030, APA03_41590.
(3) (3R)-3-Hydroxybutanoyl-[acyl-carrier protein] <=> But-2-enoyl-[acyl-carrier protein]. (3R)-3-Hydroxybutanoyl-[acyl-carrier protein] <=> But-2-enoyl-[acyl-carrier protein] + H2O (R04428, EC 4.2.1.59). Catalysed by 3-hydroxyacyl-[acyl-carrier-protein] dehydratase: fabZ (APA03_06590).
(4) But-2-enoyl-[acyl-carrier protein] <=> Butyryl-[acp]. Butyryl-[acp] + NAD+ <=> But-2-enoyl-[acyl-carrier protein] + NADH + H+ (R04429, EC 1.3.1.9). Catalysed by enoyl-[acyl-carrier protein] reductase I: APA03_11520; enoyl-[acyl-carrier protein] reductase II: APA03_11280. Alternatively: Butyryl-[acp] + NADP+ <=> But-2-enoyl-[acyl-carrier protein] + NADPH + H+ (R04430, EC 1.3.1.10). Catalysed by enoyl-[acyl-carrier protein] reductase I: APA03_11520.
(5) Butyryl-[acp] + Malonyl-[acyl-carrier protein] <=> 3-Oxohexanoyl-[acp]. Butyryl-[acp] + Malonyl-[acyl-carrier protein] <=> 3-Oxohexanoyl-[acp] + CO2 + Acyl-carrier protein (R04952, EC 2.3.1.179). Catalysed by 3-oxoacyl-[acyl-carrier-protein] synthase II: APA03_11730.
(6) 3-Oxohexanoyl-[acp] <=> (3R)-3-Hydroxyhexanoyl-[acyl-carrier protein]. (3R)-3-Hydroxyhexanoyl-[acyl-carrier protein] + NADP+ <=> 3-Oxohexanoyl-[acp] + NADPH + H+ (R04953, EC 1.1.1.100). Catalysed by 3-oxoacyl-[acyl-carrier protein] reductase: APA03_03300, APA03_05720, APA03_11750, APA03_22030, APA03_41590.
(7) (3R)-3-Hydroxyhexanoyl-[acyl-carrier protein] <=> trans-Hex-2-enoyl-[acp]. (3R)-3-Hydroxyhexanoyl-[acyl-carrier protein] <=> trans-Hex-2-enoyl-[acp] + H2O (R04954, EC 4.2.1.59). Catalysed by 3-hydroxyacyl-[acyl-carrier-protein] dehydratase: fabZ.
(8) trans-Hex-2-enoyl-[acp] <=> Hexanoyl-[acp]. Hexanoyl-[acp] + NAD+ <=> trans-Hex-2-enoyl-[acp] + NADH + H+ (R04955, EC 1.3.1.9). Catalysed by enoyl-[acyl-carrier protein] reductase I: APA03_11520; enoyl-[acyl-carrier protein] reductase II: APA03_11280. Alternatively: Hexanoyl-[acp] + NADP+ <=> trans-Hex-2-enoyl-[acp] + NADPH + H+ (R04956, EC 1.3.1.10). Catalysed by enoyl-[acyl-carrier protein] reductase I: APA03_11520.
(9) Hexanoyl-[acp] + Malonyl-[acyl-carrier protein] <=> 3-Oxooctanoyl-[acp]. Hexanoyl-[acp] + Malonyl-[acyl-carrier protein] <=> 3-Oxooctanoyl-[acp] + CO2 + Acyl-carrier protein (R04957, EC 2.3.1.179). Catalysed by 3-oxoacyl-[acyl-carrier-protein] synthase II: APA03_11730.
(10) 3-Oxooctanoyl-[acp] <=> (3R)-3-Hydroxyoctanoyl-[acyl-carrier protein]. (3R)-3-Hydroxyoctanoyl-[acyl-carrier protein] + NADP+ <=> 3-Oxooctanoyl-[acp] + NADPH + H+ (R04536, EC 1.1.1.100). Catalysed by 3-oxoacyl-[acyl-carrier protein] reductase: APA03_03300, APA03_05720, APA03_11750, APA03_22030, APA03_41590.
(11) (3R)-3-Hydroxyoctanoyl-[acyl-carrier protein] <=> trans-Oct-2-enoyl-[acp]. (3R)-3-Hydroxyoctanoyl-[acyl-carrier protein] <=> trans-Oct-2-enoyl-[acp] + H2O (R04537, EC 4.2.1.59). Catalysed by 3-hydroxyacyl-[acyl-carrier-protein] dehydratase: fabZ.
(12) trans-Oct-2-enoyl-[acp] <=> Octanoyl-[acp]. Octanoyl-[acp] + NAD+ <=> trans-Oct-2-enoyl-[acp] + NADH + H+ (R04958, EC 1.3.1.9). Catalysed by enoyl-[acyl-carrier protein] reductase I: APA03_11520; enoyl-[acyl-carrier protein] reductase II: APA03_11280. Alternatively: Octanoyl-[acp] + NADP+ <=> trans-Oct-2-enoyl-[acp] + NADPH + H+ (R04959, EC 1.3.1.10). Catalysed by enoyl-[acyl-carrier protein] reductase I: APA03_11520.
(13) Octanoyl-[acp] + Malonyl-[acyl-carrier protein] <=> 3-Oxodecanoyl-[acp]. Octanoyl-[acp] + Malonyl-[acyl-carrier protein] <=> 3-Oxodecanoyl-[acp] + CO2 + Acyl-carrier protein (R04960, EC 2.3.1.179). Catalysed by 3-oxoacyl-[acyl-carrier-protein] synthase II: APA03_11730.
(14) 3-Oxodecanoyl-[acp] <=> (3R)-3-Hydroxydecanoyl-[acyl-carrier protein]. (3R)-3-Hydroxydecanoyl-[acyl-carrier protein] + NADP+ <=> 3-Oxodecanoyl-[acp] + NADPH (R04534, EC 1.1.1.100). Catalysed by 3-oxoacyl-[acyl-carrier protein] reductase: APA03_03300, APA03_05720, APA03_11750, APA03_22030, APA03_41590.
(15) (3R)-3-Hydroxydecanoyl-[acyl-carrier protein] <=> trans-Dec-2-enoyl-[acp]. (3R)-3-Hydroxydecanoyl-[acyl-carrier protein] <=> trans-Dec-2-enoyl-[acp] + H2O (R04535, EC 4.2.1.59). Catalysed by 3-hydroxyacyl-[acyl-carrier-protein] dehydratase: fabZ.
(16) trans-Dec-2-enoyl-[acp] <=> Decanoyl-[acp]. Decanoyl-[acp] + NAD+ <=> trans-Dec-2-enoyl-[acp] + NADH + H+ (R04961, EC 1.3.1.9). Catalysed by enoyl-[acyl-carrier protein] reductase I: APA03_11520; enoyl-[acyl-carrier protein] reductase II: APA03_11280. Alternatively: Decanoyl-[acp] + NADP+ <=> trans-Dec-2-enoyl-[acp] + NADPH + H+ (R04962, EC 1.3.1.10). Catalysed by enoyl-[acyl-carrier protein] reductase I: APA03_11520.
(17) Decanoyl-[acp] + Malonyl-[acyl-carrier protein] <=> 3-Oxododecanoyl-[acp]. Decanoyl-[acp] + Malonyl-[acyl-carrier protein] <=> 3-Oxododecanoyl-[acp] + CO2 + Acyl-carrier protein (R04963, EC 2.3.1.179). Catalysed by 3-oxoacyl-[acyl-carrier-protein] synthase II: APA03_11730.
(18) 3-Oxododecanoyl-[acp] <=> (3R)-3-Hydroxydodecanoyl-[acyl-carrier protein]. (3R)-3-Hydroxydodecanoyl-[acyl-carrier protein] + NADP+ <=> 3-Oxododecanoyl-[acp] + NADPH + H+ (R04964, EC 1.1.1.100). Catalysed by 3-oxoacyl-[acyl-carrier protein] reductase: APA03_03300, APA03_05720, APA03_11750, APA03_22030, APA03_41590.
(19) (3R)-3-Hydroxydodecanoyl-[acyl-carrier protein] <=> trans-Dodec-2-enoyl-[acp]. (3R)-3-Hydroxydodecanoyl-[acyl-carrier protein] <=> trans-Dodec-2-enoyl-[acp] + H2O (R04965, EC 4.2.1.59). Catalysed by 3-hydroxyacyl-[acyl-carrier-protein] dehydratase: fabZ.
(20) trans-Dodec-2-enoyl-[acp] <=> Dodecanoyl-[acyl-carrier protein]. Dodecanoyl-[acyl-carrier protein] + NAD+ <=> trans-Dodec-2-enoyl-[acp] + NADH + H+ (R04724, EC 1.3.1.9). Catalysed by enoyl-[acyl-carrier protein] reductase I: APA03_11520; enoyl-[acyl-carrier protein] reductase II: APA03_11280. Alternatively: Dodecanoyl-[acyl-carrier protein] + NADP+ <=> trans-Dodec-2-enoyl-[acp] + NADPH + H+ (R04725, EC 1.3.1.10). Catalysed by enoyl-[acyl-carrier protein] reductase I: APA03_11520.
(21) Dodecanoyl-[acyl-carrier protein] + Malonyl-[acyl-carrier protein] <=> 3-Oxotetradecanoyl-[acp]. Dodecanoyl-[acyl-carrier protein] + Malonyl-[acyl-carrier protein] <=> 3-Oxotetradecanoyl-[acp] + CO2 + Acyl-carrier protein (R04726, EC 2.3.1.179). Catalysed by 3-oxoacyl-[acyl-carrier-protein] synthase II: APA03_11730.
(22) 3-Oxotetradecanoyl-[acp] <=> (3R)-3-Hydroxytetradecanoyl-[acyl-carrier protein]. (3R)-3-Hydroxytetradecanoyl-[acyl-carrier protein] + NADP+ <=> 3-Oxotetradecanoyl-[acp] + NADPH + H+ (R04566, EC 1.1.1.100). Catalysed by 3-oxoacyl-[acyl-carrier protein] reductase: APA03_03300, APA03_05720, APA03_11750, APA03_22030, APA03_41590.
(23) (3R)-3-Hydroxytetradecanoyl-[acyl-carrier protein] <=> trans-Tetradec-2-enoyl-[acp]. (3R)-3-Hydroxytetradecanoyl-[acyl-carrier protein] <=> trans-Tetradec-2-enoyl-[acp] + H2O (R04568, EC 4.2.1.59). Catalysed by 3-hydroxyacyl-[acyl-carrier-protein] dehydratase: fabZ.
(24) trans-Tetradec-2-enoyl-[acp] <=> Tetradecanoyl-[acp]. Tetradecanoyl-[acp] + NAD+ <=> trans-Tetradec-2-enoyl-[acp] + NADH + H+ (R04966, EC 1.3.1.9). Catalysed by enoyl-[acyl-carrier protein] reductase I: APA03_11520; enoyl-[acyl-carrier protein] reductase II: APA03_11280. Alternatively: Tetradecanoyl-[acp] + NADP+ <=> trans-Tetradec-2-enoyl-[acp] + NADPH + H+ (R04967, EC 1.3.1.10). Catalysed by enoyl-[acyl-carrier protein] reductase I: APA03_11520.
(25) Tetradecanoyl-[acp] + Malonyl-[acyl-carrier protein] <=> 3-Oxohexadecanoyl-[acp]. Tetradecanoyl-[acp] + Malonyl-[acyl-carrier protein] <=> 3-Oxohexadecanoyl-[acp] + CO2 + Acyl-carrier protein (R04968, EC 2.3.1.179). Catalysed by 3-oxoacyl-[acyl-carrier-protein] synthase II: APA03_11730.
(26) 3-Oxohexadecanoyl-[acp] <=> (3R)-3-Hydroxypalmitoyl-[acyl-carrier protein]. (3R)-3-Hydroxypalmitoyl-[acyl-carrier protein] + NADP+ <=> 3-Oxohexadecanoyl-[acp] + NADPH + H+ (R04543, EC 1.1.1.100). Catalysed by 3-oxoacyl-[acyl-carrier protein] reductase: APA03_03300, APA03_05720, APA03_11750, APA03_22030, APA03_41590.
(27) (3R)-3-Hydroxypalmitoyl-[acyl-carrier protein] <=> trans-Hexadec-2-enoyl-[acp]. (3R)-3-Hydroxypalmitoyl-[acyl-carrier protein] <=> trans-Hexadec-2-enoyl-[acp] + H2O (R04544, EC 4.2.1.59). Catalysed by 3-hydroxyacyl-[acyl-carrier-protein] dehydratase: fabZ.
(28) trans-Hexadec-2-enoyl-[acp] <=> Hexadecanoyl-[acp]. Hexadecanoyl-[acp] + NAD+ <=> trans-Hexadec-2-enoyl-[acp] + NADH + H+ (R04969, EC 1.3.1.9). Catalysed by enoyl-[acyl-carrier protein] reductase I: APA03_11520; enoyl-[acyl-carrier protein] reductase II: APA03_11280. Alternatively: Hexadecanoyl-[acp] + NADP+ <=> trans-Hexadec-2-enoyl-[acp] + NADPH + H+ (R04970, EC 1.3.1.10). Catalysed by enoyl-[acyl-carrier protein] reductase I: APA03_11520.

## Citrate cycle (TCA cycle, Krebs cycle) (module M00009, complete in this genome)
(1) Acetyl-CoA + Oxaloacetate <=> Citrate. Citrate + CoA <=> Acetyl-CoA + H2O + Oxaloacetate (R00351, EC 2.3.3.1, 2.3.3.5). Catalysed by citrate synthase: APA03_10670; 2-methylcitrate synthase: APA03_03600.
(2) Citrate <=> Isocitrate. Citrate <=> cis-Aconitate + H2O (R01325, EC 4.2.1.3). Catalysed by aconitate hydratase A / 2-methylisocitrate dehydratase: APA03_25120. Then: Isocitrate <=> cis-Aconitate + H2O (R01900, EC 4.2.1.3). Catalysed by aconitate hydratase A / 2-methylisocitrate dehydratase: APA03_25120. Alternatively: Citrate <=> Isocitrate (R01324, EC 4.2.1.3). Catalysed by aconitate hydratase A / 2-methylisocitrate dehydratase: APA03_25120.
(3) Isocitrate <=> 2-Oxoglutarate. Isocitrate + NADP+ <=> Oxalosuccinate + NADPH + H+ (R01899, EC 1.1.1.42). Catalysed by isocitrate dehydrogenase: APA03_06250. Then: Oxalosuccinate <=> 2-Oxoglutarate + CO2 (R00268, EC 1.1.1.42). Catalysed by isocitrate dehydrogenase: APA03_06250. Alternatively: Isocitrate + NADP+ <=> 2-Oxoglutarate + CO2 + NADPH + H+ (R00267, EC 1.1.1.42). Catalysed by isocitrate dehydrogenase: APA03_06250. Alternatively: Isocitrate + NAD+ <=> 2-Oxoglutarate + CO2 + NADH + H+ (R00709, EC 1.1.1.41). Catalysed by isocitrate dehydrogenase (NAD+): APA03_10420.
(4) 2-Oxoglutarate + Enzyme N6-(lipoyl)lysine => [Dihydrolipoyllysine-residue succinyltransferase] S-succinyldihydrolipoyllysine. 2-Oxoglutarate + Thiamin diphosphate <=> 3-Carboxy-1-hydroxypropyl-ThPP + CO2 (R00621, EC 1.2.4.2). Catalysed by 2-oxoglutarate dehydrogenase E1 component: APA03_07660. Then: 3-Carboxy-1-hydroxypropyl-ThPP + Enzyme N6-(lipoyl)lysine <=> [Dihydrolipoyllysine-residue succinyltransferase] S-succinyldihydrolipoyllysine + Thiamin diphosphate (R03316, EC 1.2.4.2). Catalysed by 2-oxoglutarate dehydrogenase E1 component: APA03_07660. Alternatively: 2-Oxoglutarate + Enzyme N6-(lipoyl)lysine <=> [Dihydrolipoyllysine-residue succinyltransferase] S-succinyldihydrolipoyllysine + CO2 (R01700, EC 1.2.4.2). Catalysed by 2-oxoglutarate dehydrogenase E1 component: APA03_07660.
(5) [Dihydrolipoyllysine-residue succinyltransferase] S-succinyldihydrolipoyllysine => Succinyl-CoA + Enzyme N6-(dihydrolipoyl)lysine. Succinyl-CoA + Enzyme N6-(dihydrolipoyl)lysine <=> CoA + [Dihydrolipoyllysine-residue succinyltransferase] S-succinyldihydrolipoyllysine (R02570, EC 2.3.1.61). Catalysed by 2-oxoglutarate dehydrogenase E2 component (dihydrolipoamide succinyltransferase): APA03_07670.
(6) Enzyme N6-(dihydrolipoyl)lysine <=> Enzyme N6-(lipoyl)lysine. Enzyme N6-(dihydrolipoyl)lysine + NAD+ <=> Enzyme N6-(lipoyl)lysine + NADH + H+ (R07618, EC 1.8.1.4). Catalysed by dihydrolipoyl dehydrogenase: APA03_07680, APA03_12150.
(7) Succinyl-CoA <=> Succinate. Succinyl-CoA + Acetate <=> Acetyl-CoA + Succinate (R10343, EC 2.8.3.18). Catalysed by succinyl-CoA:acetate CoA-transferase: APA03_10710.
(8) Succinate <=> Fumarate. Quinone + Succinate <=> Hydroquinone + Fumarate (R02164, EC 1.3.5.1). Catalysed by succinate dehydrogenase flavoprotein subunit: APA03_00330; succinate dehydrogenase iron-sulfur subunit: APA03_00340; succinate dehydrogenase cytochrome b subunit: APA03_00310; succinate dehydrogenase membrane anchor subunit: APA03_00320.
(9) Fumarate <=> (S)-Malate. (S)-Malate <=> Fumarate + H2O (R01082, EC 4.2.1.2). Catalysed by fumarate hydratase, class I: APA03_24940; fumarate hydratase, class II: APA03_14580.
(10) (S)-Malate <=> Oxaloacetate. (S)-Malate + Quinone <=> Oxaloacetate + Hydroquinone (R00361, EC 1.1.5.4). Catalysed by malate dehydrogenase (quinone): APA03_11550.

## Pentose phosphate pathway (Pentose phosphate cycle) (module M00004, complete in this genome)
(1) beta-D-Glucose 6-phosphate <=> D-Glucono-1,5-lactone 6-phosphate. beta-D-Glucose 6-phosphate + NADP+ <=> D-Glucono-1,5-lactone 6-phosphate + NADPH + H+ (R02736, EC 1.1.1.363, 1.1.1.49). Catalysed by glucose-6-phosphate 1-dehydrogenase: APA03_18870. Alternatively: beta-D-Glucose 6-phosphate + NAD+ <=> D-Glucono-1,5-lactone 6-phosphate + NADH + H+ (R10907, EC 1.1.1.363). Catalysed by glucose-6-phosphate 1-dehydrogenase: APA03_18870.
(2) D-Glucono-1,5-lactone 6-phosphate <=> 6-Phospho-D-gluconate. D-Glucono-1,5-lactone 6-phosphate + H2O <=> 6-Phospho-D-gluconate (R02035, EC 3.1.1.31). Catalysed by 6-phosphogluconolactonase: APA03_23150; 6-phosphogluconolactonase: APA03_11250.
(3) 6-Phospho-D-gluconate <=> D-Ribulose 5-phosphate. 6-Phospho-D-gluconate + NADP+ <=> D-Ribulose 5-phosphate + CO2 + NADPH + H+ (R01528, EC 1.1.1.44). Catalysed by 6-phosphogluconate dehydrogenase: APA03_23130. Alternatively: 6-Phospho-D-gluconate + NAD+ <=> D-Ribulose 5-phosphate + CO2 + NADH + H+ (R10221, EC 1.1.1.343). Catalysed by 6-phosphogluconate dehydrogenase: APA03_23130.
(4) D-Ribulose 5-phosphate <=> D-Xylulose 5-phosphate (R01529, EC 5.1.3.1). Catalysed by ribulose-phosphate 3-epimerase: APA03_08750.
(5) From the product of step 3: D-Ribulose 5-phosphate <=> D-Ribose 5-phosphate. D-Ribose 5-phosphate <=> D-Ribulose 5-phosphate (R01056, EC 5.3.1.6). Catalysed by ribose 5-phosphate isomerase A: APA03_23160.
(6) D-Ribose 5-phosphate + D-Xylulose 5-phosphate <=> Sedoheptulose 7-phosphate + D-Glyceraldehyde 3-phosphate. Sedoheptulose 7-phosphate + D-Glyceraldehyde 3-phosphate <=> D-Ribose 5-phosphate + D-Xylulose 5-phosphate (R01641, EC 2.2.1.1). Catalysed by transketolase: APA03_00390, APA03_23110.
(7) Sedoheptulose 7-phosphate + D-Glyceraldehyde 3-phosphate <=> D-Erythrose 4-phosphate + D-Fructose 6-phosphate (R08575, EC 2.2.1.2). Catalysed by transaldolase / glucose-6-phosphate isomerase: APA03_23120.
(8) D-Erythrose 4-phosphate + D-Xylulose 5-phosphate <=> D-Fructose 6-phosphate + D-Glyceraldehyde 3-phosphate. D-Fructose 6-phosphate + D-Glyceraldehyde 3-phosphate <=> D-Erythrose 4-phosphate + D-Xylulose 5-phosphate (R01067, EC 2.2.1.1). Catalysed by transketolase: APA03_00390, APA03_23110.
(9) D-Fructose 6-phosphate <=> alpha-D-Glucose 6-phosphate. alpha-D-Glucose 6-phosphate <=> D-Fructose 6-phosphate (R13199, EC 5.3.1.9). Catalysed by transaldolase / glucose-6-phosphate isomerase: APA03_23120.
(10) alpha-D-Glucose 6-phosphate <=> beta-D-Glucose 6-phosphate (R02739, EC 5.3.1.9). Catalysed by transaldolase / glucose-6-phosphate isomerase: APA03_23120.

## Valine/isoleucine biosynthesis, pyruvate => valine / 2-oxobutanoate => isoleucine (module M00019, complete in this genome)
(1) Pyruvate <=> (S)-2-Acetolactate. (S)-2-Acetolactate + CO2 <=> 2 Pyruvate (R00226, EC 2.2.1.6). Catalysed by acetolactate synthase I/II/III large subunit: APA03_03810, APA03_19270; acetolactate synthase I/III small subunit: APA03_19260.
(2) (S)-2-Acetolactate <=> 3-Hydroxy-3-methyl-2-oxobutanoic acid (R05071, EC 1.1.1.86). Catalysed by ketol-acid reductoisomerase: APA03_19250.
(3) 3-Hydroxy-3-methyl-2-oxobutanoic acid => (R)-2,3-Dihydroxy-3-methylbutanoate. (R)-2,3-Dihydroxy-3-methylbutanoate + NADP+ <=> 3-Hydroxy-3-methyl-2-oxobutanoic acid + NADPH + H+ (R04440, EC 1.1.1.86). Catalysed by ketol-acid reductoisomerase: APA03_19250.
* Alternative to steps 2-3: (S)-2-Acetolactate => (R)-2,3-Dihydroxy-3-methylbutanoate. (R)-2,3-Dihydroxy-3-methylbutanoate + NADP+ <=> (S)-2-Acetolactate + NADPH + H+ (R04439, EC 1.1.1.86). Catalysed by ketol-acid reductoisomerase: APA03_19250.
(4) (R)-2,3-Dihydroxy-3-methylbutanoate <=> 3-Methyl-2-oxobutanoic acid. (R)-2,3-Dihydroxy-3-methylbutanoate <=> 3-Methyl-2-oxobutanoic acid + H2O (R04441, EC 4.2.1.9). Catalysed by dihydroxy-acid dehydratase: APA03_24800.
(5) 3-Methyl-2-oxobutanoic acid <=> L-Valine. L-Valine + 2-Oxoglutarate <=> 3-Methyl-2-oxobutanoic acid + L-Glutamate (R01214, EC 2.6.1.42). Catalysed by branched-chain amino acid aminotransferase: APA03_19460, APA03_21420.
(6) New starting compound: 2-Oxobutanoate <=> (S)-2-Aceto-2-hydroxybutanoate. Pyruvate + 2-Oxobutanoate <=> (S)-2-Aceto-2-hydroxybutanoate + CO2 (R08648, EC 2.2.1.6). Catalysed by acetolactate synthase I/II/III large subunit: APA03_03810, APA03_19270; acetolactate synthase I/III small subunit: APA03_19260.
(7) (S)-2-Aceto-2-hydroxybutanoate <=> (R)-3-Hydroxy-3-methyl-2-oxopentanoate (R05069, EC 1.1.1.86). Catalysed by ketol-acid reductoisomerase: APA03_19250.
(8) (R)-3-Hydroxy-3-methyl-2-oxopentanoate => (R)-2,3-Dihydroxy-3-methylpentanoate. (R)-2,3-Dihydroxy-3-methylpentanoate + NADP+ <=> (R)-3-Hydroxy-3-methyl-2-oxopentanoate + NADPH + H+ (R05068, EC 1.1.1.86). Catalysed by ketol-acid reductoisomerase: APA03_19250.
(9) (R)-2,3-Dihydroxy-3-methylpentanoate <=> (S)-3-Methyl-2-oxopentanoic acid. (R)-2,3-Dihydroxy-3-methylpentanoate <=> (S)-3-Methyl-2-oxopentanoic acid + H2O (R05070, EC 4.2.1.9). Catalysed by dihydroxy-acid dehydratase: APA03_24800.
(10) (S)-3-Methyl-2-oxopentanoic acid <=> L-Isoleucine. L-Isoleucine + 2-Oxoglutarate <=> (S)-3-Methyl-2-oxopentanoic acid + L-Glutamate (R02199, EC 2.6.1.42). Catalysed by branched-chain amino acid aminotransferase: APA03_19460, APA03_21420.

## De novo purine biosynthesis, PRPP + glutamine => IMP (module M00048, complete in this genome)
(1) 5-Phospho-alpha-D-ribose 1-diphosphate + L-Glutamine <=> 5-Phosphoribosylamine. 5-Phosphoribosylamine + Diphosphate + L-Glutamate <=> L-Glutamine + 5-Phospho-alpha-D-ribose 1-diphosphate + H2O (R01072, EC 2.4.2.14). Catalysed by amidophosphoribosyltransferase: APA03_24520.
(2) 5-Phosphoribosylamine <=> 5'-Phosphoribosylglycinamide. ATP + 5-Phosphoribosylamine + Glycine <=> ADP + Orthophosphate + 5'-Phosphoribosylglycinamide (R04144, EC 6.3.4.13). Catalysed by phosphoribosylamine---glycine ligase: APA03_00190.
(3) 5'-Phosphoribosylglycinamide <=> 5'-Phosphoribosyl-N-formylglycinamide. 10-Formyltetrahydrofolate + 5'-Phosphoribosylglycinamide <=> Tetrahydrofolate + 5'-Phosphoribosyl-N-formylglycinamide (R04325, EC 2.1.2.2). Catalysed by phosphoribosylglycinamide formyltransferase 1: APA03_08770.
(4) 5'-Phosphoribosyl-N-formylglycinamide <=> 2-(Formamido)-N1-(5'-phosphoribosyl)acetamidine. ATP + 5'-Phosphoribosyl-N-formylglycinamide + L-Glutamine + H2O <=> ADP + Orthophosphate + 2-(Formamido)-N1-(5'-phosphoribosyl)acetamidine + L-Glutamate (R04463, EC 6.3.5.3). Catalysed by phosphoribosylformylglycinamidine synthase subunit PurS: purS (APA03_12050); phosphoribosylformylglycinamidine synthase subunit PurQ / glutaminase: APA03_12030; phosphoribosylformylglycinamidine synthase subunit PurL: APA03_12020.
(5) 2-(Formamido)-N1-(5'-phosphoribosyl)acetamidine <=> Aminoimidazole ribotide. ATP + 2-(Formamido)-N1-(5'-phosphoribosyl)acetamidine <=> ADP + Orthophosphate + Aminoimidazole ribotide (R04208, EC 6.3.3.1). Catalysed by phosphoribosylformylglycinamidine cyclo-ligase: APA03_08780.
(6) Aminoimidazole ribotide <=> 5-Carboxyamino-1-(5-phospho-D-ribosyl)imidazole. ATP + Aminoimidazole ribotide + HCO3- <=> ADP + Orthophosphate + 5-Carboxyamino-1-(5-phospho-D-ribosyl)imidazole (R07404, EC 6.3.4.18). Catalysed by 5-(carboxyamino)imidazole ribonucleotide synthase: APA03_10480.
(7) 5-Carboxyamino-1-(5-phospho-D-ribosyl)imidazole <=> 1-(5-Phospho-D-ribosyl)-5-amino-4-imidazolecarboxylate (R07405, EC 5.4.99.18). Catalysed by 5-(carboxyamino)imidazole ribonucleotide mutase: APA03_10490.
(8) 1-(5-Phospho-D-ribosyl)-5-amino-4-imidazolecarboxylate <=> 1-(5'-Phosphoribosyl)-5-amino-4-(N-succinocarboxamide)-imidazole. ATP + 1-(5-Phospho-D-ribosyl)-5-amino-4-imidazolecarboxylate + L-Aspartate <=> ADP + Orthophosphate + 1-(5'-Phosphoribosyl)-5-amino-4-(N-succinocarboxamide)-imidazole (R04591, EC 6.3.2.6). Catalysed by phosphoribosylaminoimidazole-succinocarboxamide synthase: APA03_12060.
(9) 1-(5'-Phosphoribosyl)-5-amino-4-(N-succinocarboxamide)-imidazole <=> 1-(5'-Phosphoribosyl)-5-amino-4-imidazolecarboxamide. 1-(5'-Phosphoribosyl)-5-amino-4-(N-succinocarboxamide)-imidazole <=> Fumarate + 1-(5'-Phosphoribosyl)-5-amino-4-imidazolecarboxamide (R04559, EC 4.3.2.2). Catalysed by adenylosuccinate lyase: APA03_12070.
(10) 1-(5'-Phosphoribosyl)-5-amino-4-imidazolecarboxamide <=> 1-(5'-Phosphoribosyl)-5-formamido-4-imidazolecarboxamide. 10-Formyltetrahydrofolate + 1-(5'-Phosphoribosyl)-5-amino-4-imidazolecarboxamide <=> Tetrahydrofolate + 1-(5'-Phosphoribosyl)-5-formamido-4-imidazolecarboxamide (R04560, EC 2.1.2.3). Catalysed by phosphoribosylaminoimidazolecarboxamide formyltransferase / IMP cyclohydrolase: APA03_02950.
(11) 1-(5'-Phosphoribosyl)-5-formamido-4-imidazolecarboxamide <=> IMP. IMP + H2O <=> 1-(5'-Phosphoribosyl)-5-formamido-4-imidazolecarboxamide (R01127, EC 3.5.4.10). Catalysed by phosphoribosylaminoimidazolecarboxamide formyltransferase / IMP cyclohydrolase: APA03_02950.

## Histidine biosynthesis, PRPP => histidine (module M00026, complete in this genome)
(1) 5-Phospho-alpha-D-ribose 1-diphosphate <=> 1-(5-Phospho-D-ribosyl)-ATP. 1-(5-Phospho-D-ribosyl)-ATP + Diphosphate <=> ATP + 5-Phospho-alpha-D-ribose 1-diphosphate (R01071, EC 2.4.2.17). Catalysed by ATP phosphoribosyltransferase: APA03_19880; ATP phosphoribosyltransferase regulatory subunit: APA03_03150.
(2) 1-(5-Phospho-D-ribosyl)-ATP <=> Phosphoribosyl-AMP. 1-(5-Phospho-D-ribosyl)-ATP + H2O <=> Phosphoribosyl-AMP + Diphosphate (R04035, EC 3.6.1.31). Catalysed by phosphoribosyl-ATP pyrophosphohydrolase: APA03_26560.
(3) Phosphoribosyl-AMP <=> 5-(5-Phospho-D-ribosylaminoformimino)-1-(5-phosphoribosyl)-imidazole-4-carboxamide. Phosphoribosyl-AMP + H2O <=> 5-(5-Phospho-D-ribosylaminoformimino)-1-(5-phosphoribosyl)-imidazole-4-carboxamide (R04037, EC 3.5.4.19). Catalysed by phosphoribosyl-AMP cyclohydrolase: APA03_17380.
(4) 5-(5-Phospho-D-ribosylaminoformimino)-1-(5-phosphoribosyl)-imidazole-4-carboxamide <=> N-(5'-Phospho-D-1'-ribulosylformimino)-5-amino-1-(5''-phospho-D-ribosyl)-4-imidazolecarboxamide (R04640, EC 5.3.1.16). Catalysed by phosphoribosylformimino-5-aminoimidazole carboxamide ribotide isomerase: hisA (APA03_26540).
(5) N-(5'-Phospho-D-1'-ribulosylformimino)-5-amino-1-(5''-phospho-D-ribosyl)-4-imidazolecarboxamide <=> D-erythro-1-(Imidazol-4-yl)glycerol 3-phosphate. N-(5'-Phospho-D-1'-ribulosylformimino)-5-amino-1-(5''-phospho-D-ribosyl)-4-imidazolecarboxamide + L-Glutamine <=> D-erythro-1-(Imidazol-4-yl)glycerol 3-phosphate + 1-(5'-Phosphoribosyl)-5-amino-4-imidazolecarboxamide + L-Glutamate (R04558, EC 4.3.2.10). Catalysed by imidazole glycerol-phosphate synthase subunit HisF: hisF (APA03_26550); imidazole glycerol-phosphate synthase subunit HisH: APA03_26530.
(6) D-erythro-1-(Imidazol-4-yl)glycerol 3-phosphate <=> 3-(Imidazol-4-yl)-2-oxopropyl phosphate. D-erythro-1-(Imidazol-4-yl)glycerol 3-phosphate <=> 3-(Imidazol-4-yl)-2-oxopropyl phosphate + H2O (R03457, EC 4.2.1.19). Catalysed by imidazoleglycerol-phosphate dehydratase: APA03_26520.
(7) 3-(Imidazol-4-yl)-2-oxopropyl phosphate <=> L-Histidinol phosphate. L-Histidinol phosphate + 2-Oxoglutarate <=> 3-(Imidazol-4-yl)-2-oxopropyl phosphate + L-Glutamate (R03243, EC 2.6.1.9). Catalysed by histidinol-phosphate aminotransferase: APA03_23090.
(8) L-Histidinol phosphate <=> L-Histidinol. L-Histidinol phosphate + H2O <=> L-Histidinol + Orthophosphate (R03013, EC 3.1.3.15). Catalysed by histidinol-phosphatase: APA03_11900.
(9) L-Histidinol <=> L-Histidinal. L-Histidinol + NAD+ <=> L-Histidinal + NADH + H+ (R03012, EC 1.1.1.23). Catalysed by histidinol dehydrogenase: APA03_19890.
(10) L-Histidinal <=> L-Histidine. L-Histidinal + H2O + NAD+ <=> L-Histidine + NADH + H+ (R01163, EC 1.1.1.23). Catalysed by histidinol dehydrogenase: APA03_19890.

## Lysine biosynthesis, succinyl-DAP pathway, aspartate => lysine (module M00016, complete in this genome)
(1) L-Aspartate <=> 4-Phospho-L-aspartate. ATP + L-Aspartate <=> ADP + 4-Phospho-L-aspartate (R00480, EC 2.7.2.4). Catalysed by aspartate kinase: APA03_11270.
(2) 4-Phospho-L-aspartate <=> L-Aspartate 4-semialdehyde. L-Aspartate 4-semialdehyde + Orthophosphate + NADP+ <=> 4-Phospho-L-aspartate + NADPH + H+ (R02291, EC 1.2.1.11). Catalysed by aspartate-semialdehyde dehydrogenase: APA03_00300.
(3) L-Aspartate 4-semialdehyde <=> (2S,4S)-4-Hydroxy-2,3,4,5-tetrahydrodipicolinate. L-Aspartate 4-semialdehyde + Pyruvate <=> (2S,4S)-4-Hydroxy-2,3,4,5-tetrahydrodipicolinate + H2O (R10147, EC 4.3.3.7). Catalysed by 4-hydroxy-tetrahydrodipicolinate synthase: APA03_11860.
(4) (2S,4S)-4-Hydroxy-2,3,4,5-tetrahydrodipicolinate <=> 2,3,4,5-Tetrahydrodipicolinate. 2,3,4,5-Tetrahydrodipicolinate + NAD+ + H2O <=> (2S,4S)-4-Hydroxy-2,3,4,5-tetrahydrodipicolinate + NADH + H+ (R04198, EC 1.17.1.8). Catalysed by 4-hydroxy-tetrahydrodipicolinate reductase: APA03_02920. Alternatively: 2,3,4,5-Tetrahydrodipicolinate + NADP+ + H2O <=> (2S,4S)-4-Hydroxy-2,3,4,5-tetrahydrodipicolinate + NADPH + H+ (R04199, EC 1.17.1.8). Catalysed by 4-hydroxy-tetrahydrodipicolinate reductase: APA03_02920.
(5) 2,3,4,5-Tetrahydrodipicolinate <=> N-Succinyl-2-L-amino-6-oxoheptanedioate. Succinyl-CoA + 2,3,4,5-Tetrahydrodipicolinate + H2O <=> CoA + N-Succinyl-2-L-amino-6-oxoheptanedioate (R04365, EC 2.3.1.117). Catalysed by 2,3,4,5-tetrahydropyridine-2,6-dicarboxylate N-succinyltransferase: APA03_06690.
(6) N-Succinyl-2-L-amino-6-oxoheptanedioate <=> N-Succinyl-LL-2,6-diaminoheptanedioate. N-Succinyl-LL-2,6-diaminoheptanedioate + 2-Oxoglutarate <=> N-Succinyl-2-L-amino-6-oxoheptanedioate + L-Glutamate (R04475, EC 2.6.1.17). Catalysed by acetylornithine/N-succinyldiaminopimelate aminotransferase: APA03_07300; N-succinyldiaminopimelate aminotransferase: APA03_06290.
(7) N-Succinyl-LL-2,6-diaminoheptanedioate <=> LL-2,6-Diaminoheptanedioate. N-Succinyl-LL-2,6-diaminoheptanedioate + H2O <=> Succinate + LL-2,6-Diaminoheptanedioate (R02734, EC 3.5.1.18). Catalysed by succinyl-diaminopimelate desuccinylase: APA03_06700.
(8) LL-2,6-Diaminoheptanedioate <=> meso-2,6-Diaminoheptanedioate (R02735, EC 5.1.1.7). Catalysed by diaminopimelate epimerase: APA03_24660.
(9) meso-2,6-Diaminoheptanedioate <=> L-Lysine. meso-2,6-Diaminoheptanedioate <=> L-Lysine + CO2 (R00451, EC 4.1.1.20). Catalysed by diaminopimelate decarboxylase: APA03_08630.

## Cobalamin biosynthesis, cobyrinate a,c-diamide => cobalamin (module M00122, complete in this genome)
(1) Cob(II)yrinate a,c diamide <=> Adenosyl cobyrinate a,c diamide. 2 ATP + 2 Cob(II)yrinate a,c diamide + [Reduced NADPH---hemoprotein reductase] <=> 2 Triphosphate + 2 Adenosyl cobyrinate a,c diamide + [Oxidized NADPH---hemoprotein reductase] (R12184, EC 2.5.1.17). Catalysed by cob(I)alamin adenosyltransferase: APA03_07140; cob(I)alamin adenosyltransferase: cobOP (APA03_22490).
(2) Adenosyl cobyrinate a,c diamide <=> Adenosyl cobyrinate hexaamide. Adenosyl cobyrinate a,c diamide + 4 L-Glutamine + 4 ATP + 4 H2O <=> Adenosyl cobyrinate hexaamide + 4 L-Glutamate + 4 Orthophosphate + 4 ADP (R05225, EC 6.3.5.10). Catalysed by adenosylcobyric acid synthase: cobQ (APA03_22480).
(3) Adenosyl cobyrinate hexaamide <=> Adenosyl cobinamide. ATP + Adenosyl cobyrinate hexaamide + (R)-1-Aminopropan-2-ol <=> ADP + Orthophosphate + Adenosyl cobinamide (R07302, EC 6.3.1.10). Catalysed by cobalamin biosynthesis protein CobC: APA03_22460; adenosylcobinamide-phosphate synthase: cobD_cbiB (APA03_22450).
(4) Adenosyl cobinamide <=> Adenosyl cobinamide phosphate. Adenosyl cobinamide + ATP <=> Adenosyl cobinamide phosphate + ADP (R05221, EC 2.7.1.156). Catalysed by adenosylcobinamide kinase / adenosylcobinamide-phosphate guanylyltransferase: cobP (APA03_22420). Alternatively: Adenosyl cobinamide + GTP <=> Adenosyl cobinamide phosphate + GDP (R06558, EC 2.7.1.156). Catalysed by adenosylcobinamide kinase / adenosylcobinamide-phosphate guanylyltransferase: cobP.
* Alternative to steps 3-4: Adenosyl cobyrinate hexaamide <=> Adenosyl cobinamide phosphate. Adenosyl cobyrinate hexaamide + D-1-Aminopropan-2-ol O-phosphate + ATP <=> Adenosyl cobinamide phosphate + ADP + Orthophosphate (R06529, EC 6.3.1.10). Catalysed by cobalamin biosynthesis protein CobC: APA03_22460; adenosylcobinamide-phosphate synthase: cobD_cbiB.
(5) Adenosyl cobinamide phosphate <=> Adenosine-GDP-cobinamide. Adenosyl cobinamide phosphate + GTP <=> Adenosine-GDP-cobinamide + Diphosphate (R05222, EC 2.7.7.62). Catalysed by adenosylcobinamide kinase / adenosylcobinamide-phosphate guanylyltransferase: cobP.
(6) New starting compound: Dimethylbenzimidazole <=> N1-(5-Phospho-alpha-D-ribosyl)-5,6-dimethylbenzimidazole. Nicotinate D-ribonucleotide + Dimethylbenzimidazole <=> Nicotinate + N1-(5-Phospho-alpha-D-ribosyl)-5,6-dimethylbenzimidazole + H+ (R04148, EC 2.4.2.21). Catalysed by nicotinate-nucleotide--dimethylbenzimidazole phosphoribosyltransferase: APA03_22430.
(7) N1-(5-Phospho-alpha-D-ribosyl)-5,6-dimethylbenzimidazole <=> alpha-Ribazole. N1-(5-Phospho-alpha-D-ribosyl)-5,6-dimethylbenzimidazole + H2O <=> alpha-Ribazole + Orthophosphate (R04594, EC 3.1.3.73). Catalysed by alpha-ribazole phosphatase: APA03_22500, APA03_25880.
(8) Adenosine-GDP-cobinamide + alpha-Ribazole <=> Cobamide coenzyme. Cobamide coenzyme + GMP <=> Adenosine-GDP-cobinamide + alpha-Ribazole (R05223, EC 2.7.8.26). Catalysed by adenosylcobinamide-GDP ribazoletransferase: APA03_22440.

## Pimeloyl-ACP biosynthesis, BioC-BioH pathway, malonyl-ACP => pimeloyl-ACP (module M00572, complete in this genome)
(1) Malonyl-[acyl-carrier protein] <=> Malonyl-[acp] methyl ester. Reaction R09543. No gene is listed for this step.
(2) Malonyl-[acp] methyl ester <=> 3-Ketoglutaryl-[acp] methyl ester. Malonyl-[acp] methyl ester + Malonyl-[acyl-carrier protein] <=> 3-Ketoglutaryl-[acp] methyl ester + CO2 + Acyl-carrier protein (R10115, EC 2.3.1.179). Catalysed by 3-oxoacyl-[acyl-carrier-protein] synthase II: APA03_11730.
(3) 3-Ketoglutaryl-[acp] methyl ester <=> 3-Hydroxyglutaryl-[acp] methyl ester. 3-Ketoglutaryl-[acp] methyl ester + NADPH + H+ <=> 3-Hydroxyglutaryl-[acp] methyl ester + NADP+ (R10116, EC 1.1.1.100). Catalysed by 3-oxoacyl-[acyl-carrier protein] reductase: APA03_03300, APA03_05720, APA03_11750, APA03_22030, APA03_41590.
(4) 3-Hydroxyglutaryl-[acp] methyl ester <=> Enoylglutaryl-[acp] methyl ester. 3-Hydroxyglutaryl-[acp] methyl ester <=> Enoylglutaryl-[acp] methyl ester + H2O (R10117, EC 4.2.1.59). Catalysed by 3-hydroxyacyl-[acyl-carrier-protein] dehydratase: fabZ.
(5) Enoylglutaryl-[acp] methyl ester <=> Glutaryl-[acp] methyl ester. Enoylglutaryl-[acp] methyl ester + NADPH + H+ <=> Glutaryl-[acp] methyl ester + NADP+ (R10118, EC 1.3.1.10). Catalysed by enoyl-[acyl-carrier protein] reductase I: APA03_11520.
(6) Glutaryl-[acp] methyl ester <=> 3-Ketopimeloyl-[acp] methyl ester. Glutaryl-[acp] methyl ester + Malonyl-[acyl-carrier protein] <=> 3-Ketopimeloyl-[acp] methyl ester + CO2 + Acyl-carrier protein (R10119, EC 2.3.1.179). Catalysed by 3-oxoacyl-[acyl-carrier-protein] synthase II: APA03_11730.
(7) 3-Ketopimeloyl-[acp] methyl ester <=> 3-Hydroxypimeloyl-[acp] methyl ester. 3-Ketopimeloyl-[acp] methyl ester + NADPH + H+ <=> 3-Hydroxypimeloyl-[acp] methyl ester + NADP+ (R10120, EC 1.1.1.100). Catalysed by 3-oxoacyl-[acyl-carrier protein] reductase: APA03_03300, APA03_05720, APA03_11750, APA03_22030, APA03_41590.
